Pseudomonas_aeruginosa_PAO1_SEED_model (yw595/SEED): Catechol branch of beta-ketoadipate pathway
Organism: Pseudomonas aeruginosa PAO1
5 reactions and 7 genes.

1. 2-Oxo-2,5-dihydrofuran-5-acetate delta3-delat2-isomerase, EC 5.3.3.4
   Muconolactone <-> 3-oxoadipate-enol-lactone  (cytosol)
   Genes: peg.2508

2. 4-Carboxymethylbut-3-en-4-olide enol-lactonohydrolase, EC 3.1.1.24
   H2O + 3-oxoadipate-enol-lactone -> H+ + 3-Oxoadipate  (cytosol)
   Genes: (peg.232) or (peg.481)

3. Succinyl-CoA:3-oxoadipate CoA-transferase, EC 2.8.3.6
   Succinyl-CoA + 3-Oxoadipate <-> Succinate + 3-Oxoadipyl-CoA  (cytosol)
   Genes: peg.227 and peg.228

4. Catechol:oxygen 1,2-oxidoreductase(decyclizing), EC 1.13.11.1
   O2 + Catechol -> 2 H+ + cis,cis-Muconate  (cytosol)
   Genes: peg.2507

5. 2,5-Dihydro-5-oxofuran-2-acetate lyase (decyclizing), EC 5.5.1.1
   Muconolactone <-> H+ + cis,cis-Muconate  (cytosol)
   Genes: peg.2509

Genes: peg.2508, peg.2507, peg.227, peg.228, peg.232, peg.481, peg.2509